Methylacidiphylum fumariolicum Pic - GEMv1.0.2 (asaldivar93/teaching_m_models): Nucleotide Salvage Pathway
Organism: an organism or community that the file does not name
49 reactions and 28 genes.
The model file names no subsystems; reactions are grouped by the subsystem or pathway that their identifiers have in BiGG, VMH, KEGG or MetaCyc, so a group may be only a fragment of its pathway.

reaction | equation | compartment | EC | gene rule | PMID
NTP3: Nucleoside-triphosphatase (GTP) | GTP + H2O -> GDP + H+ + phosphate | cytosol | 3.6.1.-, 3.6.1.15, 3.6.5.1, 3.6.5.2, 3.6.5.3, 3.6.5.4, 3.6.5.5, 3.6.5.6 | obgE [KZZ20_RS10495] or der [KZZ20_RS00655] or hflX [KZZ20_RS00885] | -
TMDPP: Thymidine phosphorylase | phosphate + thymidine <-> 2-deoxy-alpha-D-ribose 1-phosphate + thymine | cytosol | 2.4.2.2, 2.4.2.4 | KZZ20_RS06225 | -
DURIPP: Deoxyuridine phosphorylase | 2'-deoxyuridine + phosphate <-> 2-deoxy-alpha-D-ribose 1-phosphate + uracil | cytosol | 2.4.2.2, 2.4.2.3 | - | -
DURADx: Dihydrouracil dehydrogenase (NAD) | NADH + H+ + uracil -> 5,6-dihydrouracil + NAD+ | cytosol | 1.3.1.1 | preA [KZZ20_RS06810] | -
UPPRT: Uracil phosphoribosyltransferase | 5-phospho-alpha-D-ribose 1-diphosphate + uracil -> diphosphate + UMP | cytosol | 2.4.2.9 | upp [KZZ20_RS08545] | -
UMPK: UMP kinase | ATP + UMP -> ADP + UDP | cytosol | 2.7.4.14, 2.7.4.22 | pyrH [KZZ20_RS01780] | -
NTD2: 5'-nucleotidase (UMP) | H2O + UMP -> phosphate + uridine | cytosol | 3.1.3.5 | - | -
PYNP2r: Pyrimidine-nucleoside phosphorylase (uracil) | phosphate + uridine <-> alpha-D-ribose-1-phosphate + uracil | cytosol | 2.4.2.2, 2.4.2.3 | KZZ20_RS06225 | -
PUNP5: Purine-nucleoside phosphorylase (Inosine) | inosine + phosphate <-> hypoxanthine + alpha-D-ribose-1-phosphate | cytosol | 2.4.2.1 | KZZ20_RS06225 | -
HXPRT: Hypoxanthine phosphoribosyltransferase (Hypoxanthine) | hypoxanthine + 5-phospho-alpha-D-ribose 1-diphosphate <-> IMP + diphosphate | cytosol | 2.4.2.8 | hpt [KZZ20_RS07860] | -
NTPP9: Nucleoside triphosphate pyrophosphorylase (itp) | ITP + H2O <-> IMP + diphosphate + H+ | cytosol | 3.6.1.66 | KZZ20_RS08515 | -
PUNP1: Purine-nucleoside phosphorylase (Adenosine) | adenosine + phosphate <-> adenine + alpha-D-ribose-1-phosphate | cytosol | 2.4.2.1 | KZZ20_RS06225 | -
ADPT: Adenine phosphoribosyltransferase | adenine + 5-phospho-alpha-D-ribose 1-diphosphate -> AMP + diphosphate | cytosol | 2.4.2.7 | KZZ20_RS00910 | -
CYTD: Cytidine deaminase | cytidine + H+ + H2O <-> ammonium + uridine | cytosol | 3.5.4.5 | KZZ20_RS10395 or KZZ20_RS00530 or KZZ20_RS05155 | -
RNDR1: Ribonucleoside-diphosphate reductase (ADP) | ADP + a reduced thioredoxin -> dADP + an oxidized thioredoxin + H2O | cytosol | 1.17.4.1 | KZZ20_RS08680 or KZZ20_RS08675 | -
NDPK8: Nucleoside-diphosphate kinase (ATP:dADP) | ATP + dADP -> ADP + dATP | cytosol | 2.7.4.6 | KZZ20_RS09345 | -
RNDR2: Ribonucleoside-diphosphate reductase (GDP) | GDP + a reduced thioredoxin -> dGDP + an oxidized thioredoxin + H2O | cytosol | 1.17.4.1 | KZZ20_RS08680 or KZZ20_RS08675 | -
NDPK5: Nucleoside-diphosphate kinase (ATP:dGDP) | ATP + dGDP -> ADP + dGTP | cytosol | 2.7.4.6 | KZZ20_RS09345 | -
RNDR4: Ribonucleoside-diphosphate reductase (UDP) | a reduced thioredoxin + UDP -> dUDP + an oxidized thioredoxin + H2O | cytosol | 1.17.4.1 | KZZ20_RS08680 or KZZ20_RS08675 | -
NDPK6: Nucleoside-diphosphate kinase (ATP:dUDP) | ATP + dUDP -> ADP + dUTP | cytosol | 2.7.4.6 | KZZ20_RS09345 | -
DUTPDP: DUTP diphosphatase | dUTP + H2O <-> dUMP + diphosphate + H+ | cytosol | 3.6.1.23, 3.6.1.9 | KZZ20_RS00210 or mazG [KZZ20_RS07085] | -
TMDS: Thymidylate synthase | dUMP + 5,10-methylenetetrahydrofolate mono-L-glutamate <-> a 7,8-dihydrofolate + dTMP | cytosol | 2.1.1.45 | KZZ20_RS04930 | -
DTMPK: DTMP kinase | ATP + dTMP <-> ADP + dTDP | cytosol | 2.7.4.12, 2.7.4.13, 2.7.4.9 | tmk [KZZ20_RS07900] | -
NDPK4: Nucleoside-diphosphate kinase (ATP:dTDP) | ATP + dTDP <-> ADP + dTTP | cytosol | 2.7.4.6 | KZZ20_RS09345 | -
NDPK1: Nucleoside-diphosphate kinase (ATP:GDP) | ATP + GDP -> ADP + GTP | cytosol | 2.7.4.6 | KZZ20_RS09345 | -
NDPK2: Nucleoside-diphosphate kinase (ATP:UDP) | ATP + UDP -> ADP + UTP | cytosol | 2.7.4.6 | KZZ20_RS09345 | -
RNTR4: Ribonucleoside triphosphate reductase  UTP | a reduced thioredoxin + UTP -> dUTP + an oxidized thioredoxin + H2O | cytosol | 1.17.4.2 | KZZ20_RS03465 | -
PYK3: Pyruvate kinase(3) | GDP + phosphoenolpyruvate + H+ -> GTP + pyruvate | cytosol | 2.7.1.40 | KZZ20_RS00045 or pyk [KZZ20_RS07970] | -
RNTR1: Ribonucleoside triphosphate reductase  ATP | ATP + a reduced thioredoxin -> dATP + an oxidized thioredoxin + H2O | cytosol | 1.17.4.2 | KZZ20_RS03465 | -
RNTR2: Ribonucleoside triphosphate reductase  GTP | GTP + a reduced thioredoxin -> dGTP + an oxidized thioredoxin + H2O | cytosol | 1.17.4.2 | KZZ20_RS03465 | -
CYTK1: Cytidylate kinase (CMP) | ATP + CMP <-> ADP + CDP | cytosol | 2.7.4.14, 2.7.4.25 | - | -
RNDR3: Ribonucleoside-diphosphate reductase (CDP) | CDP + a reduced thioredoxin -> dCDP + an oxidized thioredoxin + H2O | cytosol | 1.17.4.1 | KZZ20_RS08675 or KZZ20_RS08680 | -
NDPK7: Nucleoside-diphosphate kinase (ATP:dCDP) | ATP + dCDP -> ADP + dCTP | cytosol | 2.7.4.6 | KZZ20_RS09345 | -
DCTPD: DCTP deaminase | dCTP + H+ + H2O -> ammonium + dUTP | cytosol | 3.5.4.13 | dcd [KZZ20_RS07955] | -
NTPP3: Nucleoside triphosphate pyrophosphorylase (dctp) | dCTP + H2O -> dCMP + diphosphate + H+ | cytosol | 3.6.1.12, 3.6.1.65, 3.6.1.9 | mazG [KZZ20_RS07085] | -
NTD3pp: 5'-nucleotidase (dCMP) | dCMP + H2O <-> 2'-deoxycytidine + phosphate | cytosol | 3.1.3.89 | - | -
DCYTD: Deoxycytidine deaminase | 2'-deoxycytidine + H+ + H2O -> ammonium + 2'-deoxyuridine | cytosol | 3.5.4.5 | KZZ20_RS10395 or KZZ20_RS00530 or KZZ20_RS05155 | -
NDPK3: Nucleoside-diphosphate kinase (ATP:CDP) | ATP + CDP -> ADP + CTP | cytosol | 2.7.4.6 | KZZ20_RS09345 | -
RNTR3: Ribonucleoside triphosphate reductase  CTP | CTP + a reduced thioredoxin -> dCTP + an oxidized thioredoxin + H2O | cytosol | 1.17.4.2 | KZZ20_RS03465 | -
NTPP10: Nucleoside triphosphate pyrophosphorylase (ditp) | dITP + H2O <-> dIMP + diphosphate + H+ | cytosol | 3.6.1.66 | KZZ20_RS08515 | -
ADK1: Adenylate kinase | AMP + ATP <-> 2 ADP | cytosol | 2.7.4.3 | KZZ20_RS02810 | -
ADA: Adenosine deaminase | adenosine + H+ + H2O -> ammonium + inosine | cytosol | 3.5.4.4 | KZZ20_RS03680 | -
NNATr: Nicotinate-nucleotide adenylyltransferase | ATP + beta-nicotinate D-ribonucleotide + H+ -> nicotinate adenine dinucleotide + diphosphate | cytosol | 2.7.7.18 | nadD [KZZ20_RS09320] | -
PUNP3: Purine-nucleoside phosphorylase (Guanosine) | guanosine + phosphate -> guanine + alpha-D-ribose-1-phosphate | cytosol | 2.4.2.1, 2.4.2.15 | KZZ20_RS06225 | -
GUAPRT: Guanine phosphoribosyltransferase | guanine + 5-phospho-alpha-D-ribose 1-diphosphate <-> GMP + diphosphate | cytosol | 2.4.2.8 | hpt [KZZ20_RS07860] | -
GK1: Guanylate kinase (GMP:ATP) | ATP + GMP <-> ADP + GDP | cytosol | 2.7.4.8 | gmk [KZZ20_RS04215] | -
DADA: Deoxyadenosine deaminase | 2'-deoxyadenosine + H+ + H2O <-> ammonium + 2'-deoxyinosine | cytosol | 3.5.4.4 | KZZ20_RS03680 | -
PUNP7: Purine-nucleoside phosphorylase (Xanthosine) | phosphate + xanthosine -> alpha-D-ribose-1-phosphate + xanthine | cytosol | 2.4.2.1 | KZZ20_RS06225 | -
CBMD: Carbamate deaminase | carbamate + 2 H+ -> CO2 + ammonium | cytosol | 3.5.1.110, 4.2.1.104 | - | -

Genes: gmk, KZZ20_RS06225, dcd, obgE, der, hflX, KZZ20_RS00210, mazG, KZZ20_RS08675, KZZ20_RS08680, tmk, KZZ20_RS09345, hpt, KZZ20_RS00045, pyk, KZZ20_RS03465, KZZ20_RS08515, KZZ20_RS02810, pyrH, preA, KZZ20_RS03680, KZZ20_RS00910, nadD, upp, KZZ20_RS04930, KZZ20_RS10395, KZZ20_RS00530, KZZ20_RS05155